Chloroalkane and chloroalkene degradation in [Fusobacterium] sp. CAG:439 (metagenomic species pangenome msp_0564)
Subsystem of Gut microbiome atlas model msp_0564, a genome-scale metabolic model of [Fusobacterium] sp. CAG:439 (metagenomic species pangenome msp_0564). It holds 5 reactions.
The model file names no subsystems; reactions are grouped by the subsystem or pathway that their identifiers have in BiGG, VMH, KEGG or MetaCyc, so a group may be only a fragment of its pathway.

reaction | equation | compartment | EC | gene rule | PMID
rxn03598: Chloroacetaldehyde:NAD+ oxidoreductase | H2O + NAD + 2-Chloroethanal -> NADH + 2 H+ + Chloroacetic acid | cytosol | 1.2.1.3 | - | -
rxn14054: trans-3-Chloro-2-propene-1-ol:NAD+ oxidoreductase | NAD + trans-3-Chloro-2-propene-1-ol <-> NADH + H+ + 3-Chloroallyl aldehyde | cytosol | 1.1.1.1 | - | -
rxn03552 | H2O + 3-Chloroallyl aldehyde -> 3 H+ + trans-3-Chloroacrylic acid | cytosol | 1.2.1.3 | - | -
rxn14089: cis-3-Chloro-2-propene-1-ol:NAD+ oxidoreductase | NAD + cis-3-Chloro-2-propene-1-ol <-> NADH + H+ + cis-3-Chloroallyl aldehyde | cytosol | 1.1.1.1 | - | -
rxn06890 | H2O + cis-3-Chloroallyl aldehyde -> 3 H+ + cis-3-Chloroacrylic acid | cytosol | 1.2.1.3 | - | -